Pathway: Microbial metabolism in diverse environments - Occallatibacter bavaricus
KEGG pathway obv01120
Organism: Occallatibacter bavaricus (Prokaryotes > Bacteria > Acidobacteriota > Occallatibacter)
Genes are placed on KEGG's reference pathway by orthology. The organism may not use every step.
Only part of this genome's gene assignments is listed here.
Class: Pathway map

Pentose phosphate pathway, oxidative phase, glucose-6P => ribulose-5P (module M00006, partly present)
1) beta-D-Glucose 6-phosphate <=> D-Glucono-1,5-lactone 6-phosphate. Reaction R02736 or R10907.
2) D-Glucono-1,5-lactone 6-phosphate <=> 6-Phospho-D-gluconate. Reaction R02035.
3) 6-Phospho-D-gluconate <=> D-Ribulose 5-phosphate. 6-Phospho-D-gluconate + NADP+ <=> D-Ribulose 5-phosphate + CO2 + NADPH + H+ (R01528, EC 1.1.1.44). Catalysed by 6-phosphogluconate dehydrogenase: gnd (P8935_05550). Alternatively: 6-Phospho-D-gluconate + NAD+ <=> D-Ribulose 5-phosphate + CO2 + NADH + H+ (R10221, EC 1.1.1.343). Catalysed by 6-phosphogluconate dehydrogenase: gnd.

Further reactions
- Succinate <=> Succinyl-CoA. ATP + Succinate + CoA <=> ADP + Orthophosphate + Succinyl-CoA (R00405, EC 6.2.1.5). Catalysed by succinyl-CoA synthetase alpha subunit: sucD (P8935_21980).
- Acetate <=> Acetyl-CoA. ATP + Acetate + CoA <=> AMP + Diphosphate + Acetyl-CoA (R00235, EC 6.2.1.1). Catalysed by acetyl-CoA synthetase: acs (P8935_20160).
- Sulfate <=> Adenylyl sulfate. ATP + Sulfate <=> Diphosphate + Adenylyl sulfate (R00529, EC 2.7.7.4). Catalysed by sulfate adenylyltransferase subunit 2: cysD (P8935_02295).
- Pyruvate <=> Phosphoenolpyruvate. ATP + Pyruvate <=> ADP + Phosphoenolpyruvate (R00200, EC 2.7.1.40). Catalysed by pyruvate kinase: pyk (P8935_10330).
- Pyruvate <=> Acetyl-CoA. Pyruvate + CoA + NAD+ <=> Acetyl-CoA + CO2 + NADH + H+ (R00209, EC 1.2.1.104). Catalysed by dihydrolipoyl dehydrogenase: lpdA (P8935_03965).
- 2-Oxoglutarate <=> Succinyl-CoA. 2-Oxoglutarate + CoA + NAD+ <=> Succinyl-CoA + CO2 + NADH + H+ (R08549, EC 1.2.1.105). Catalysed by dihydrolipoyl dehydrogenase: lpdA.
- L-Glutamyl-tRNA(Glu) <=> (S)-4-Amino-5-oxopentanoate. L-Glutamyl-tRNA(Glu) + NADPH + H+ <=> (S)-4-Amino-5-oxopentanoate + tRNA(Glu) + NADP+ (R04109, EC 1.2.1.70). Catalysed by glutamyl-tRNA reductase: hemA (P8935_15920).

Other genes on the map
- prpB (P8935_01060): methylisocitrate lyase [K03417; EC 4.1.3.30]
